glycine biosynthesis II in Bacteroides sp. CAG:144
Subsystem of 1262736.0 (lanl/friendlyNets), a genome-scale metabolic model of Bacteroides sp. CAG:144. It holds 3 reactions.
The model file names no subsystems; reactions are grouped by the subsystem or pathway that their identifiers have in BiGG, VMH, KEGG or MetaCyc, so a group may be only a fragment of its pathway.

reaction | equation | compartment | EC | gene rule | PMID
RXN-8629 | DIHYDROLIPOYL-GCVH + NAD => PROTEIN-LIPOYLLYSINE + NADH + H+ | cytosol | 1.8.1.4 | - | -
glycine:H-protein-lipoyllysine oxidoreductase (decarboxylating, acceptor-amino-methylating) | Glycine + H+ + PROTEIN-LIPOYLLYSINE => CO2 + AMINOMETHYLDIHYDROLIPOYL-GCVH | cytosol | 1.4.4.2 | - | -
[protein]-8-S-aminomethyldihydrolipoyllysine:tetrahydrofolate aminomethyltransferase (ammonia-forming) | AMINOMETHYLDIHYDROLIPOYL-GCVH + Tetrahydrofolate => NH3 + 5-10-Methylenetetrahydrofolate + DIHYDROLIPOYL-GCVH | cytosol | 2.1.2.10 | - | -